One subsystem of 1247414.3 (emmamglass/PATHGENN), a genome-scale metabolic model of Neisseria gonorrhoeae NG-k51.05: 16 reactions and 14 genes.
The model file names no subsystems; reactions are grouped by the subsystem or pathway that their identifiers have in BiGG, VMH, KEGG or MetaCyc, so a group may be only a fragment of its pathway.
The model names genes by KEGG entries, such as ngo:NGO0387. These are probably homologs, not this organism's own genes.

1. Gtp 8,9-Hydrolase, EC 3.5.4.16
   H2O + GTP => Formamidopyrimidine nucleoside triphosphate + H+  (cytosol)
   Genes: ngo:NGO0387 or fpd:CTM68_01020

2. Formamidopyrimidine Nucleoside Triphosphate Amidohydrolase, EC 3.5.4.16
   H2O + Formamidopyrimidine nucleoside triphosphate <=> Formate + 2,5-Diaminopyrimidine nucleoside triphosphate + H+  (cytosol)
   Genes: ngo:NGO0387 or fpd:CTM68_01020

3. 2,5-Diaminopyrimidine Nucleoside Triphosphate Mutase, EC 3.5.4.16
   2,5-Diaminopyrimidine nucleoside triphosphate <=> 2,5-Diamino-6-(5'-triphosphoryl-3',4'-trihydroxy-2'-oxopentyl)- amino-4-oxopyrimidine  (cytosol)
   Genes: ngo:NGO0387 or fpd:CTM68_01020

4. 2-Amino-4-Hydroxy-6-(Erythro-1,2,3-Trihydroxypropyl) Dihydropteridine Triphosphate Hydrolase, EC 3.5.4.16
   2,5-Diamino-6-(5'-triphosphoryl-3',4'-trihydroxy-2'-oxopentyl)- amino-4-oxopyrimidine => 7,8-Dihydroneopterin 3'-triphosphate + H2O  (cytosol)
   Genes: ngo:NGO0387 or fpd:CTM68_01020

5. 2-Amino-4-Hydroxy-6-(Erythro-1,2,3-Trihydroxypropyl) Dihydropteridine Triphosphate Lyase, EC 4.2.3.12
   7,8-Dihydroneopterin 3'-triphosphate <=> Triphosphate + 6-Pyruvoyltetrahydropterin  (cytosol)
   Genes: ngk:NGK_0177

6. 7,8-Dihydroneopterin 3'-Triphosphate Acetaldehyde-Lyase (6-Carboxy-5,6,7,8-Tetrahydropterin And Triphosphate-Forming), EC 4.1.2.50
   H2O + 7,8-Dihydroneopterin 3'-triphosphate <=> 2-amino-4-oxo-3,4,5,6,7,8-hexahydropteridine-6-carboxylate + H+ + Acetaldehyde + Triphosphate  (cytosol)
   Genes: ngk:NGK_0177

7. 2-Amino-4-Hydroxy-6-(Erythro-1,2,3-Trihydroxypropyl) Dihydropteridine Triphosphate Phosphohydrolase (Alkaline Optimum), EC 3.1.3.1
   3 H2O + 7,8-Dihydroneopterin 3'-triphosphate => 3 Phosphate + 2 H+ + Dihydroneopterin  (cytosol)
   Genes: llm:llmg_1854

8. Dihydroneopterin Aldolase, EC 4.1.2.25
   Dihydroneopterin <=> Glycolaldehyde + 6-hydroxymethyl dihydropterin  (cytosol)
   Genes: ngo:NGO0857

9. 2-amino-4-hydroxy-6-hydroxymethyldihydropteridine diphosphokinase, EC 2.7.6.3
   6-hydroxymethyl dihydropterin + ATP <=> 2-Amino-4-hydroxy-6-hydroxymethyl-7-8-dihydropteridinediphosphate + AMP + 2 H+  (cytosol)
   Genes: ngo:NGO0323

10. (2-amino-4-hydroxy-7,8-dihydropteridin-6-yl)methyl-diphosphate:4-aminobenzoate 2-amino-4-hydroxydihydropteridine-6-methenyltransferase, EC 2.5.1.15
   ABEE + 2-Amino-4-hydroxy-6-hydroxymethyl-7-8-dihydropteridinediphosphate => Dihydropteroate + PPi  (cytosol)
   Genes: ngk:NGK_1569

11. 2-Amino-4-hydroxy-6-hydroxymethyl-7,8-dihydropteridine:4-, EC 2.5.1.15
   ABEE + 6-hydroxymethyl dihydropterin <=> H2O + Dihydropteroate  (cytosol)
   Genes: ngk:NGK_1569

12. 7,8-dihydrofolate synthetase, EC 6.3.2.12, 6.3.2.17
   ATP + L-Glutamate + Dihydropteroate => ADP + Phosphate + H+ + Dihydrofolate  (cytosol)
   Genes: koa:H3L93_08340 or ngo:NGO0266

13. Dihydroneopterin triphosphate pyrophosphatase, EC 3.6.1.-, 3.6.1.67
   H2O + 7,8-Dihydroneopterin 3'-triphosphate => Dihydroneopterin phosphate + PPi + H+  (cytosol)
   Genes: ngk:NGK_0359

14. Aminodeoxychorismate Synthase, EC 2.6.1.85
   L-Glutamine + Chorismate <=> ADC + L-Glutamate  (cytosol)
   Genes: ncz:NCTC10294_01743 or ngk:NGK_2583 or rha:RHA1_ro06665

15. Aminodeoxychorismate Lyase, EC 4.1.3.38
   ADC => ABEE + Pyruvate + H+  (cytosol)
   Genes: ncz:NCTC10294_01743 or ngk:NGK_2583

16. 7-carboxy-7-carbaguanine:ammonia ligase (ADP-forming), EC 6.3.4.20
   2-amino-4-oxo-4,7-dihydro-3H-pyrrolo[2,3-d]pyrimidine-5-carboxylate + ATP + NH3 => 7-Cyano-7-deazaguanine + H2O + ADP + Phosphate + H+  (cytosol)
   Genes: ngk:NGK_0175

Subsystem: Folate biosynthesis